AGORA2 Salmonella enterica subsp enterica serovar Enteritidis str CDC 2010K 1594: Histidine metabolism
Organism: Salmonella enterica subsp enterica serovar Enteritidis str CDC 2010K 1594
17 reactions and 15 genes.

1. ATP phosphoribosyltransferase, EC 2.4.2.17
   ATP + 5-Phospho-alpha-D-ribose 1-diphosphate => Diphosphate + 1-(5-Phosphoribosyl)-ATP  (cytosol)
   Genes: 882874.3.3010_1.peg

2. phosphoribosyl-ATP pyrophosphatase, EC 3.6.1.31
   Water + 1-(5-Phosphoribosyl)-ATP => proton + Diphosphate + 1-(5-Phosphoribosyl)-AMP  (cytosol)
   Genes: 882874.3.3003_5_4.peg

3. phosphoribosyl-AMP cyclohydrolase, EC 3.5.4.19
   Water + 1-(5-Phosphoribosyl)-AMP => 1-(5-Phosphoribosyl)-5-[(5-phosphoribosylamino)methylideneamino]imidazole-4-carboxamide  (cytosol)
   Genes: 882874.3.3003_5_4.peg

4. 1-(5-phosphoribosyl)-5-[(5-phosphoribosylamino)methylideneamino)imidazole-4-carboxamide isomerase, EC 5.3.1.16
   1-(5-Phosphoribosyl)-5-[(5-phosphoribosylamino)methylideneamino]imidazole-4-carboxamide <=> 5-[(5-phospho-1-deoxyribulos-1-ylamino)methylideneamino]-1-(5-phosphoribosyl)imidazole-4-carboxamide  (cytosol)
   Genes: 882874.3.3005_6.peg

5. Imidazole-glycerol-3-phosphate synthase, EC 2.4.2.-
   L-glutamine + 5-[(5-phospho-1-deoxyribulos-1-ylamino)methylideneamino]-1-(5-phosphoribosyl)imidazole-4-carboxamide => 5-Amino-1-(5-Phospho-D-ribosyl)imidazole-4-carboxamide + D-erythro-1-(Imidazol-4-yl)glycerol 3-phosphate + L-glutamate + proton  (cytosol)
   Genes: 882874.3.3006_7.peg

6. imidazoleglycerol-phosphate dehydratase, EC 4.2.1.19
   D-erythro-1-(Imidazol-4-yl)glycerol 3-phosphate => Water + 3-(Imidazol-4-yl)-2-oxopropyl phosphate  (cytosol)
   Genes: 882874.3.3007_11_8.peg

7. Histidinol-phosphate aminotransferase (EC 2.6.1.9)
   2-Oxoglutarate + L-Histidinol phosphate <=> L-glutamate + 3-(Imidazol-4-yl)-2-oxopropyl phosphate  (cytosol)
   Genes: 882874.3.3008_9.peg

8. histidinol-phosphatase, EC 3.1.3.15
   Water + L-Histidinol phosphate => L-Histidinol + hydrogenphosphate  (cytosol)
   Genes: 882874.3.3007_11_8.peg

9. histidinol dehydrogenase, EC 1.1.1.23
   Water + L-Histidinol + 2 Nicotinamide adenine dinucleotide => 3 proton + L-histidine + 2 Nicotinamide adenine dinucleotide - reduced  (cytosol)
   Genes: 882874.3.3009_15.peg

10. Histidase, EC 4.3.1.3
   L-histidine => Ammonium + Urocanate  (cytosol)
   Genes: SEEE1594_RS36210

11. Urocanase, EC 4.2.1.49
   Water + Urocanate => 4-Imidazolone-5-propanoate  (cytosol)
   Genes: SEEE1594_RS36215

12. Imidazolonepropionase, EC 3.5.2.7
   4-Imidazolone-5-propanoate + Water => N-Formimidoyl-L-glutamate + proton  (cytosol)
   Genes: SEEE1594_RS36230

13. formimidoylglutamase, EC 3.5.3.8
   N-Formimidoyl-L-glutamate + Water + proton => Formamide + L-glutamate  (cytosol)
   Genes: SEEE1594_RS36225

14. L-histidinol:NAD+ oxidoreductase
   L-Histidinol + Nicotinamide adenine dinucleotide <=> proton + L-Histidinal + Nicotinamide adenine dinucleotide - reduced  (cytosol)
   Genes: SEEE1594_RS38255

15. L-histidinal:NAD+ oxidoreductase
   Water + L-Histidinal + Nicotinamide adenine dinucleotide => 2 proton + L-histidine + Nicotinamide adenine dinucleotide - reduced  (cytosol)
   Genes: SEEE1594_RS38255

16. Imidazole Acetaldeyde Dehydrogenase, EC 1.2.1.3
   Water + imidazole-4-acetaldehyde + Nicotinamide adenine dinucleotide => 2 proton + imidazol-4-ylacetate + Nicotinamide adenine dinucleotide - reduced  (cytosol)
   Genes: SEEE1594_RS31910

17. iad[c] amidohydrolase, EC 3.5.1.4
   Water + Indole-3-acetamide => indole-3-acetate + Ammonium  (cytosol)
   Genes: SEEE1594_RS29030 or SEEE1594_RS27475

Genes: 882874.3.3010_1.peg, SEEE1594_RS36225, SEEE1594_RS36210, 882874.3.3009_15.peg, SEEE1594_RS38255, 882874.3.3007_11_8.peg, 882874.3.3008_9.peg, 882874.3.3006_7.peg, SEEE1594_RS31910, SEEE1594_RS29030, SEEE1594_RS27475, SEEE1594_RS36230, 882874.3.3003_5_4.peg, 882874.3.3005_6.peg, SEEE1594_RS36215